# Cardiolipin Biosynthesis CL(14:0/20:2(11Z,14Z)/18:0/18:1(9Z)) (SMP0201708, PW203401)

Organism: Homo sapiens
Category: Metabolic

## Summary
Cardiolipin (CL) is an important component of the inner mitochondrial membrane where it constitutes about 20% of the total lipid composition. It is essential for the optimal function of numerous enzymes that are involved in mitochondrial energy metabolism (Wikipedia). Cardiolipin biosynthesis occurs mainly in the mitochondria, but there also exists an alternative synthesis route for CDP-diacylglycerol that takes place in the endoplasmic reticulum. This second route may supplement this pathway. All membrane-localized enzymes are coloured dark green in the image. First, dihydroxyacetone phosphate (or glycerone phosphate) from glycolysis is used by the cytosolic enzyme glycerol-3-phosphate dehydrogenase [NAD(+)] to synthesize sn-glycerol 3-phosphate. Second, the mitochondrial outer membrane enzyme glycerol-3-phosphate acyltransferase esterifies an acyl-group to the sn-1 position of sn-glycerol 3-phosphate to form 1-acyl-sn-glycerol 3-phosphate (lysophosphatidic acid or LPA). Third, the enzyme 1-acyl-sn-glycerol-3-phosphate acyltransferase converts LPA into phosphatidic acid (PA or 1,2-diacyl-sn-glycerol 3-phosphate) by esterifying an acyl-group to the sn-2 position of the glycerol backbone. PA is then transferred to the inner mitochondrial membrane to continue cardiolipin synthesis. Fourth, magnesium-dependent phosphatidate cytidylyltransferase catalyzes the conversion of PA into CDP-diacylglycerol. Fifth, CDP-diacylglycerol--glycerol-3-phosphate 3-phosphatidyltransferase synthesizes phosphatidylglycerophosphate (PGP). Sixth, phosphatidylglycerophosphatase and protein-tyrosine phosphatase dephosphorylates PGP to form phosphatidylglycerol (PG). Last, cardiolipin synthase catalyzes the synthesis of cardiolipin by transferring a phosphatidyl group from a second CDP-diacylglycerol to PG. It requires a divalent metal cation cofactor.

## Proteins
Glycerol-3-phosphate dehydrogenase [NAD(+)], cytoplasmic (GPD1, P21695); 1-Acyl-sn-glycerol-3-phosphate acyltransferase epsilon (AGPAT5, Q9NUQ2); Phosphatidate cytidylyltransferase 2 (CDS2, O95674); CDP-diacylglycerol--glycerol-3-phosphate 3-phosphatidyltransferase, mitochondrial (PGS1, Q32NB8); Phosphatidylglycerophosphatase and protein-tyrosine phosphatase 1 (PTPMT1, Q8WUK0); Cardiolipin synthase (CRLS1, Q9UJA2); Glycerol-3-phosphate acyltransferase

## Genes in the diagram
GPAM

## Metabolites
CDP-DG(18:0/18:1(9Z)); Coenzyme A; Cytidine monophosphate; Cytidine triphosphate; Dihydroxyacetone phosphate; Eicosadienoyl-CoA; Glycerol 3-phosphate; Hydrogen Ion; LysoPA(14:0/0:0); NAD; NADH; PA(14:0/20:2(11Z,14Z)); PG(16:0/16:0); Phosphate; Pyrophosphate; Tetradecanoyl-CoA ; Water

## Reactions among these elements
1. Dihydroxyacetone phosphate + NADH => Glycerol 3-phosphate + NAD; enzyme: Glycerol-3-phosphate dehydrogenase [NAD(+)], cytoplasmic (GPD1)
2. Tetradecanoyl-CoA  + Glycerol 3-phosphate => Coenzyme A + LysoPA(14:0/0:0); enzyme: Glycerol-3-phosphate acyltransferase (GPAM), glycerol-3-phosphate acyltransferase
3. LysoPA(14:0/0:0) + Eicosadienoyl-CoA => Coenzyme A + PA(14:0/20:2(11Z,14Z)); enzyme: 1-Acyl-sn-glycerol-3-phosphate acyltransferase epsilon

## References
PMID 16678169, PMID 21173190, PMID 22409430, PMID 16460752, PMID 24549054, PMID 7772607, PMID 14702039, PMID 17974005